hypotaurine degradation in an organism or community that the file does not name
Subsystem of CG (cumbof/muODE), a genome-scale metabolic model of an organism or community that the file does not name. It holds 23 reactions and 3 genes.

- H2O + NADP + 2,5-Dioxopentanoate ⇌ 2 H+ + NADPH + 2-Oxoglutarate in the cytosol. 2,5-dioxopentanoate:NADP+ 5-oxidoreductase (EC 1.2.1.3), encoded by CP102272_1_22 or CP102272_1_2218 or CP102272_1_873. KEGG R00264; MetaNetX MNXR106443.
- H2O + NAD + Acetaldehyde → 2 H+ + NADH + Acetate in the cytosol. Acetaldehyde:NAD+ oxidoreductase (EC 1.2.1.3), encoded by CP102272_1_22 or CP102272_1_2218 or CP102272_1_873. KEGG R00710; MetaNetX MNXR95749.
- 2 H+ + NADH + beta-Alanine ⇌ H2O + NAD + 3-Aminopropanal in the cytosol. 3-aminopropanal:NAD+ oxidoreductase (EC 1.2.1.3), encoded by CP102272_1_22 or CP102272_1_2218 or CP102272_1_873. KEGG R00904; MetaNetX MNXR95748.
- H2O + NAD + D-Glyceraldehyde → 2 H+ + NADH + Glycerate in the cytosol. D-Glyceraldehyde:NAD+ oxidoreductase (EC 1.2.1.3), encoded by CP102272_1_22 or CP102272_1_2218 or CP102272_1_873. KEGG R01752; MetaNetX MNXR100310.
- H2O + NADP + 4-Aminobutanal → 2 H+ + NADPH + GABA in the cytosol. 4-Aminobutyraldehyde:NAD+ oxidoreductase (EC 1.2.1.3), encoded by CP102272_1_22 or CP102272_1_2218 or CP102272_1_873. KEGG R01986; MetaNetX MNXR94991.
- H2O + NAD + 4-Aminobutanal → 2 H+ + NADH + GABA in the cytosol. 4-aminobutanal:NAD+ 1-oxidoreductase (EC 1.2.1.3), encoded by CP102272_1_22 or CP102272_1_2218 or CP102272_1_873. KEGG R02549; MetaNetX MNXR95191.
- H2O + NAD + Indoleacetaldehyde ⇌ 2 H+ + NADH + Indoleacetate in the cytosol. Indole-3-acetaldehyde:NAD+ oxidoreductase (EC 1.2.1.3), encoded by CP102272_1_22 or CP102272_1_2218 or CP102272_1_873. KEGG R02678; MetaNetX MNXR95744.
- H2O + NAD + 2-Propyn-1-al ⇌ 2 H+ + NADH + Propynoate in the cytosol. 2-Propyn-1-al:NAD+ oxidoreductase (EC 1.2.1.3), encoded by CP102272_1_22 or CP102272_1_2218 or CP102272_1_873. KEGG R02940; MetaNetX MNXR107839.
- 2 H2O + NAD + Glucurone → 3 H+ + NADH + D-Glucarate in the cytosol. D-Glucuronolactone:NAD+ oxidoreductase (EC 1.2.1.3), encoded by CP102272_1_22 or CP102272_1_2218 or CP102272_1_873. KEGG R02957; MetaNetX MNXR95753.
- H2O + NAD + 4-Trimethylammoniobutanal ⇌ 2 H+ + NADH + gamma-butyrobetaine in the cytosol. 4-Trimethylammoniobutanal:NAD+ 1-oxidoreductase (EC 1.2.1.3), encoded by CP102272_1_22 or CP102272_1_2218 or CP102272_1_873. KEGG R03283; MetaNetX MNXR108074.
- H2O + NAD + Protocatechuatealdehyde ⇌ 2 H+ + NADH + Homoprotocatechuate in the cytosol. 3,4-Dihydroxyphenylacetaldehyde:NAD+ oxidoreductase (EC 1.2.1.3), encoded by CP102272_1_22 or CP102272_1_2218 or CP102272_1_873. KEGG R03300; MetaNetX MNXR94831.
- H2O + NAD + 3-Oxo-2-methylpropanoate ⇌ 2 H+ + NADH + Methylmalonate in the cytosol. (S)-Methylmalonate semialdehyde:NAD+ oxidoreductase (EC 1.2.1.3), encoded by CP102272_1_22 or CP102272_1_2218 or CP102272_1_873.
- H2O + NAD + Imidazole acetaldehyde ⇌ 2 H+ + NADH + 4-Imidazoleacetate in the cytosol. Imidazole acetaldehyde:NAD+ oxidoreductase (EC 1.2.1.3), encoded by CP102272_1_22 or CP102272_1_2218 or CP102272_1_873. KEGG R04065; MetaNetX MNXR95745.
- H2O + NAD + 3alpha,7alpha-Dihydroxy-5beta-cholestan-26-al ⇌ 2 H+ + NADH + 3alpha,7alpha-Dihydroxy-5beta-cholestanate in the cytosol. 3alpha,7alpha-Dihydroxy-5beta-cholestan-26-al:NAD+ oxidoreductase (EC 1.2.1.3), encoded by CP102272_1_22 or CP102272_1_2218 or CP102272_1_873. KEGG R04506; MetaNetX MNXR108934.
- H2O + NAD + 3,4-Dihydroxymandelaldehyde ⇌ 2 H+ + NADH + Dihydroxymandelic acid in the cytosol. 3,4-Dihydroxymandelaldehyde:NAD+ oxidoreductase (EC 1.2.1.3), encoded by CP102272_1_22 or CP102272_1_2218 or CP102272_1_873. KEGG R04882; MetaNetX MNXR109188.
- H2O + NAD + 3-Methoxy-4-hydroxyphenylglycolaldehyde ⇌ 2 H+ + NADH + Vanillylmandelic acid in the cytosol. 3-Methoxy-4-hydroxyphenylglycolaldehyde:NAD+ oxidoreductase (EC 1.2.1.3), encoded by CP102272_1_22 or CP102272_1_2218 or CP102272_1_873. KEGG R04891; MetaNetX MNXR109196.
- H2O + NAD + 5-Hydroxyindoleacetaldehyde ⇌ 2 H+ + NADH + 5-Hydroxyindoleacetate in the cytosol. 5-Hydroxyindoleacetaldehyde:NAD+ oxidoreductase (EC 1.2.1.3), encoded by CP102272_1_22 or CP102272_1_2218 or CP102272_1_873. KEGG R04903; MetaNetX MNXR109205.
- H2O + NAD + N4-Acetylaminobutanal ⇌ 2 H+ + NADH + 4-Acetamidobutanoate in the cytosol. N4-Acetylaminobutanal:NAD+ oxidoreductase (EC 1.2.1.3), encoded by CP102272_1_22 or CP102272_1_2218 or CP102272_1_873. KEGG R05050; MetaNetX MNXR101805.
- H2O + NAD + 2-Chloroethanal ⇌ 2 H+ + NADH + Chloroacetic acid in the cytosol. Chloroacetaldehyde:NAD+ oxidoreductase (EC 1.2.1.3), encoded by CP102272_1_22 or CP102272_1_2218 or CP102272_1_873. KEGG R05286; MetaNetX MNXR109457.
- H2O + NAD + Perillaldehyde ⇌ 2 H+ + NADH + Perillic acid in the cytosol. Aldehyde:NAD+ oxidoreductase (EC 1.2.1.3), encoded by CP102272_1_22 or CP102272_1_2218 or CP102272_1_873. KEGG R06366; MetaNetX MNXR110183.
- H2O + NAD + octanal ⇌ 2 H+ + NADH + octanoate in the cytosol. 1-octanal dehydrogenase (NAD+) (EC 1.2.1.3), encoded by CP102272_1_22 or CP102272_1_2218 or CP102272_1_873. MetaNetX MNXR95760.
- H2O + NAD + 1-Octanal ⇌ 2 H+ + NADH + octanoate in the cytosol. fatty aldehyde dehydrogenase (EC 1.2.1.3), encoded by CP102272_1_22 or CP102272_1_2218 or CP102272_1_873.
- H2O + NAD + 3-Butyn-1-al ⇌ 2 H+ + NADH + 3-Butynoate in the cytosol. 3-Butyn-1-al:NAD+ oxidoreductase (EC 1.2.1.3), encoded by CP102272_1_22 or CP102272_1_2218 or CP102272_1_873.

Genes: CP102272_1_22, CP102272_1_2218, CP102272_1_873